One subsystem of Escherichia coli str. K-12 substr. MG1655 (cgj-tang/MAMBO_MCMC_run), a genome-scale metabolic model of Escherichia coli: 7 reactions and 12 genes.
The model file names no subsystems; reactions are grouped by the subsystem or pathway that their identifiers have in BiGG, VMH, KEGG or MetaCyc, so a group may be only a fragment of its pathway.

1. 4-aminobutyrate transaminase, EC 2.6.1.19
   4-Aminobutanoate + 2-Oxoglutarate <=> L-glutamate(1-) + Succinic semialdehyde  (cytosol)
   Genes: 0000000.0.peg.1358 [g34] or 0000000.0.peg.2754 [g35]

2. glutamine synthetase, EC 6.3.1.2
   ATP + L-glutamate(1-) + Ammonium => ADP + L-glutamine + proton + hydrogenphosphate  (cytosol)
   Genes: 511145.12.peg.3982 [g536]

3. glutaminase, EC 3.5.1.2
   L-glutamine + Water => L-glutamate(1-) + Ammonium  (cytosol)
   Genes: 511145.12.peg.1593 [g546] or 511145.12.peg.506 [g547]

4. Glutamate Decarboxylase, EC 4.1.1.15
   L-glutamate(1-) + proton => 4-Aminobutanoate + carbon dioxide  (cytosol)
   Genes: 0000000.0.peg.1560 [g543] or 0000000.0.peg.3626 [g544]

5. glutamate dehydrogenase (NADP), EC 1.4.1.4
   L-glutamate(1-) + Water + Nicotinamide adenine dinucleotide phosphate <=> 2-Oxoglutarate + proton + Nicotinamide adenine dinucleotide phosphate - reduced + Ammonium  (cytosol)
   Genes: 511145.12.peg.1834 [g545]

6. L-Glutamate:NADP+ oxidoreductase (transaminating), EC 1.4.1.13
   2 L-glutamate(1-) + Nicotinamide adenine dinucleotide phosphate <=> 2-Oxoglutarate + L-glutamine + proton + Nicotinamide adenine dinucleotide phosphate - reduced  (cytosol)
   Genes: 0000000.0.peg.3307 [g548] and 0000000.0.peg.3308 [g549]

7. glutamate synthase (NADPH), EC 1.4.1.13
   2-Oxoglutarate + L-glutamine + proton + Nicotinamide adenine dinucleotide phosphate - reduced => 2 L-glutamate(1-) + Nicotinamide adenine dinucleotide phosphate  (cytosol)
   Genes: 511145.12.peg.3307 [g552] and 511145.12.peg.3308 [g553]

Subsystem: Glutamate metabolism